Reactions with no subsystem in Lactiplantibacillus plantarum (part 2 of 2)
Subsystem of Lactobacillus plantarum strain RI-393 (Tjmoutinho/Lactobacillus), a genome-scale metabolic model of Lactiplantibacillus plantarum. It holds 290 reactions and 246 genes.

143. 14-methyl-3-oxo-hexa-decanoyl-ACP:NADP+ oxidoreductase, EC 1.1.1.0
   NADPH + H+ + 14-methyl-3-oxo-hexa-decanoyl-ACP -> NADP + 14-methyl-3-hydroxy-hexa-decanoyl-ACP  (cytosol)

144. 14-methyl-3-hydroxy-hexa-decanoyl-ACP hydro-lyase, EC 4.2.1.0
   14-methyl-3-hydroxy-hexa-decanoyl-ACP -> H2O + 14-methyl-trans-hexa-dec-2-enoyl-ACP  (cytosol)

145. 14-methyl-trans-hexa-dec-2-enoyl-ACP:NAD+ oxidoreductase (A-specific), EC 1.3.1.0
   NADH + H+ + 14-methyl-trans-hexa-dec-2-enoyl-ACP -> NAD + 14-methyl-hexa-decanoyl-ACP  (cytosol)
   Genes: 1590_._620_._peg_._1448

146. DNA replication
   -> DNA replication  (cytosol)
   Genes: 1590_._620_._peg_._1953 and 1590_._620_._peg_._1969 and 1590_._620_._peg_._2076 and 1590_._620_._peg_._2083 and 1590_._620_._peg_._2302 and 1590_._620_._peg_._266 and 1590_._620_._peg_._2747 and 1590_._620_._peg_._2944 and 1590_._620_._peg_._2951 and 1590_._620_._peg_._2952 and 1590_._620_._peg_._2961 and 1590_._620_._peg_._2986 and 1590_._620_._peg_._2993 and 1590_._620_._peg_._2994 and 1590_._620_._peg_._67 and 1590_._620_._peg_._68 and 1590_._620_._peg_._71 and 1590_._620_._peg_._72 and 1590_._620_._peg_._74

147. ATP:guanidinoethyyl-methyl-phosphate phosphotransferase, EC 2.7.3.7
   ATP + Guanidinoethyl methyl phosphate <-> ADP + H+ + N'-Phosphoguanidinoethyl methyl phosphate  (cytosol)
   Genes: 1590_._620_._peg_._526

148. ATP:D-ribose-5-phosphate 1-phosphotransferase, EC 2.7.1.18
   ATP + H+ + ribose-5-phosphate <-> ADP + Ribose 1,5-bisphosphate  (cytosol)
   Genes: 1590_._620_._peg_._1797

149. isopentadecanoyl-lipoteichoic acid synthesis (n=24), linked, glucose substituted, EC 2.4.1.52
   24 UDP-glucose + Isopentadecanoyllipoteichoic acid (n=24), linked, unsubstituted <-> 24 UDP + Isopentadecanoyllipoteichoic acid (n=24), linked, glucose substituted  (cytosol)
   Genes: 1590_._620_._peg_._2052 or 1590_._620_._peg_._2053 or 1590_._620_._peg_._2054 or 1590_._620_._peg_._3146

150. isohexadecanoyl-phosphatidate cytidylyltransferase, EC 2.7.7.41
   CTP + 1,2-diisohexadecanoyl-sn-glycerol 3-phosphate <-> PPi + H+ + CDP-1,2-diisohexadecanoylglycerol  (cytosol)
   Genes: 1590_._620_._peg_._2820

151. rxn03463, EC 2.4.99.8
   CMP-N-acetylneuraminate + GT1a <-> CMP + H+ + GQ1  (cytosol)
   Genes: 1590_._620_._peg_._1941

152. Acylneuraminyl hydrolase, EC 3.2.1.18
   Neu5Ac + GT1b <-> H2O + GQ1  (cytosol)
   Genes: 1590_._620_._peg_._92

153. Lactose galactohydrolase, EC 3.2.1.108, 3.2.1.23
   H2O + LACT <-> D-Glucose + Galactose  (cytosol)
   Genes: 1590_._620_._peg_._834 or 1590_._620_._peg_._847 or 1590_._620_._peg_._833 or 1590_._620_._peg_._847

154. Maltodextrin glucosidase (maltopentaose)
   H2O + Maltopentaose <-> D-Glucose + Maltotetraose  (cytosol)
   Genes: 1590_._620_._peg_._703 or 1590_._620_._peg_._706 or 1590_._620_._peg_._720

155. Maltodextrin glucosidase (maltohexaose)
   H2O + Maltohexaose <-> D-Glucose + Maltopentaose  (cytosol)
   Genes: 1590_._620_._peg_._703 or 1590_._620_._peg_._706 or 1590_._620_._peg_._720

156. Maltodextrin glucosidase (maltotetraose)
   H2O + Maltotetraose <-> D-Glucose + Amylotriose  (cytosol)
   Genes: 1590_._620_._peg_._703 or 1590_._620_._peg_._706 or 1590_._620_._peg_._720

157. D-glucose aldose-ketose-isomerase, EC 5.3.1.5
   D-Glucose <-> D-Fructose  (cytosol)
   Genes: 1590_._620_._peg_._1676

158. ATP:D-fructose 6-phosphotransferase, EC 2.7.1.1, 2.7.1.4
   ATP + D-Fructose <-> ADP + H+ + D-fructose-6-phosphate  (cytosol)
   Genes: 1590_._620_._peg_._2506 or 1590_._620_._peg_._710 or 1590_._620_._peg_._99

159. ITP:D-fructose-6-phosphate 1-phosphotransferase, EC 2.7.1.11
   ITP + D-fructose-6-phosphate <-> H+ + IDP + D-fructose-1,6-bisphosphate  (cytosol)
   Genes: 1590_._620_._peg_._1502 or 1590_._620_._peg_._2037

160. UTP:D-fructose-6-phosphate 1-phosphotransferase, EC 2.7.1.11
   UTP + D-fructose-6-phosphate <-> UDP + H+ + D-fructose-1,6-bisphosphate  (cytosol)
   Genes: 1590_._620_._peg_._1502 or 1590_._620_._peg_._2037

161. ADP:D-fructose-6-phosphate 1-phosphotransferase, EC 2.7.1.146
   ADP + D-fructose-6-phosphate <-> AMP + 2 H+ + D-fructose-1,6-bisphosphate  (cytosol)
   Genes: 1590_._620_._peg_._1142 or 1590_._620_._peg_._121

162. CTP:D-fructose-6-phosphate 1-phosphotransferase, EC 2.7.1.11
   CTP + D-fructose-6-phosphate <-> H+ + CDP + D-fructose-1,6-bisphosphate  (cytosol)
   Genes: 1590_._620_._peg_._1502 or 1590_._620_._peg_._2037

163. D-Mannitol-1-phosphate:NAD+ 5-oxidoreductase, EC 1.1.1.17
   NAD + D-mannitol-1-phosphate <-> NADH + H+ + D-fructose-6-phosphate  (cytosol)
   Genes: 1590_._620_._peg_._665 or 1590_._620_._peg_._665

164. D-mannose-6-phosphate aldose-ketose-isomerase, EC 5.3.1.8
   D-mannose-6-phosphate <-> D-fructose-6-phosphate  (cytosol)
   Genes: 1590_._620_._peg_._1794

165. D-glucose-6-phosphate aldose-ketose-isomerase, EC 5.3.1.9
   D-glucose-6-phosphate <-> D-fructose-6-phosphate  (cytosol)
   Genes: 1590_._620_._peg_._1676

166. Maltodextrin glucosidase (maltoheptaose)
   H2O + Maltoheptaose <-> D-Glucose + Maltohexaose  (cytosol)
   Genes: 1590_._620_._peg_._703 or 1590_._620_._peg_._706 or 1590_._620_._peg_._720

167. beta-glucosidase (methyl-alpha-D-glucoside), EC 3.2.1.21
   H2O + alpha-Methyl-D-glucoside <-> D-Glucose + Methanol  (cytosol)
   Genes: 1590_._620_._peg_._92

168. beta-glucosidase, EC 3.2.1.21
   H2O + beta-Methylglucoside <-> D-Glucose + Methanol  (cytosol)
   Genes: 1590_._620_._peg_._92

169. Gal-beta1->3GalNAc-beta1->4Gal-beta1->4Glc-beta1->1'Cer galactohydrolase, EC 3.2.1.23
   H2O + GA1 <-> Galactose + GA2  (cytosol)
   Genes: 1590_._620_._peg_._847

170. rxn06752, EC 3.2.1.18
   H2O + GM2 <-> Neu5Ac + GA2  (cytosol)
   Genes: 1590_._620_._peg_._92

171. rxn06394, EC 3.2.1.18
   Neu5Ac + LacCer <-> H2O + GM3  (cytosol)
   Genes: 1590_._620_._peg_._92

172. rxn03467, EC 3.2.1.18
   H2O + GT1b <-> Neu5Ac + GD1b  (cytosol)
   Genes: 1590_._620_._peg_._92

173. rxn06760, EC 3.2.1.18
   Neu5Ac + GM1 <-> H2O + GD1a  (cytosol)
   Genes: 1590_._620_._peg_._92

174. rxn03185, EC 2.4.99.8
   CMP-N-acetylneuraminate + GD1a <-> CMP + H+ + GT1b  (cytosol)
   Genes: 1590_._620_._peg_._1941

175. rxn06759, EC 2.4.99.8
   CMP-N-acetylneuraminate + GM1 <-> CMP + H+ + GD1b  (cytosol)
   Genes: 1590_._620_._peg_._1941

176. ATP:nucleoside-phosphate phosphotransferase, EC 2.7.4.4
   ATP + Nucleoside phosphate <-> ADP + NDP  (cytosol)
   Genes: 1590_._620_._peg_._1950

177. myristoyl-lipoteichoic acid synthesis (n=24), unlinked, D-alanine substituted
   24 ATP + 24 D-Alanine + Myristoyllipoteichoic acid (n=24), linked, unsubstituted -> 24 PPi + 24 AMP + 50 H+ + Myristoyllipoteichoic acid (n=24), linked, D-alanine substituted  (cytosol)
   Genes: 1590_._620_._peg_._2850

178. L-Serine hydro-lyase (adding homocysteine), EC 4.2.1.22
   L-Serine + Homocysteine <-> H2O + Cystathionine  (cytosol)
   Genes: 1590_._620_._peg_._654 or 1590_._620_._peg_._654

179. CDP-diacylglycerol synthetase (n-C14:1), EC 2.7.7.41
   CTP + 1,2-ditetradec-7-enoyl-sn-glycerol 3-phosphate <-> PPi + H+ + CDP-1,2-ditetradec-7-enoylglycerol  (cytosol)
   Genes: 1590_._620_._peg_._2820

180. NADH dehydrogenase (menaquinone-8 & 0 protons), EC 1.6.5.3
   NADH + H+ + Menaquinone 8 -> NAD + Menaquinol 8  (cytosol)
   Genes: 1590_._620_._peg_._336

181. quinone reductase, EC 1.6.5.2, 1.6.5.3
   NADH + H+ + 2-Demethylmenaquinone 8 -> NAD + 2-Demethylmenaquinol 8  (cytosol)
   Genes: 1590_._620_._peg_._336

182. Glycolate oxidase
   Glycolate + 2-Demethylmenaquinone 8 <-> Glyoxalate + 2-Demethylmenaquinol 8  (cytosol)
   Genes: 1590_._620_._peg_._625

183. aldehyde dehydrogenase (glyoxylate, NAD)
   H2O + NAD + Glyoxalate <-> NADH + 2 H+ + Oxalate  (cytosol)
   Genes: 1590_._620_._peg_._2590

184. Glycolate oxidase
   Glycolate + Ubiquinone-8 <-> Glyoxalate + Ubiquinol-8  (cytosol)
   Genes: 1590_._620_._peg_._625

185. rxn02687, EC 1.1.1.379, 1.2.1.-
   NAD + (R)-Mandelate <-> NADH + H+ + Benzoylformate  (cytosol)
   Genes: 1590_._620_._peg_._1621

186. ATP:sedoheptulose 1-phosphotransferase, EC 2.7.1.3
   ATP + Volemulose <-> ADP + Sedoheptulose 1-phosphate  (cytosol)
   Genes: 1590_._620_._peg_._470

187. reduced-riboflavin:NAD+ oxidoreductase, EC 1.5.1.30, 1.5.1.41
   NADH + 2 H+ + Riboflavin <-> NAD + Reduced riboflavin  (cytosol)
   Genes: 1590_._620_._peg_._1938

188. 2-Acetolactate carboxy-lyase, EC 4.1.1.5
   H+ + ALCTT -> CO2 + ACTN  (cytosol)
   Genes: 1590_._620_._peg_._2840

189. NAD kinase (dTTP), EC 2.7.1.23
   NAD + TTP <-> NADP + H+ + dTDP  (cytosol)
   Genes: 1590_._620_._peg_._1196

190. methionyl aminopeptidase
   H2O + gly-pro-L -> Glycine + L-Proline  (cytosol)
   Genes: 1590_._620_._peg_._653 or 1590_._620_._peg_._1934

191. isotetradecanoyl-phosphatidate cytidylyltransferase, EC 2.7.7.41
   CTP + 1,2-diisotetradecanoyl-sn-glycerol 3-phosphate <-> PPi + H+ + CDP-1,2-diisotetradecanoylglycerol  (cytosol)
   Genes: 1590_._620_._peg_._2820

192. lactate oxidation, EC 1.1.2.3
   L-Lactate + Ubiquinone-8 -> Pyruvate + Ubiquinol-8  (cytosol)
   Genes: 1590_._620_._peg_._140 or 1590_._620_._peg_._1404 or 1590_._620_._peg_._2714 or 1590_._620_._peg_._300 or 1590_._620_._peg_._993

193. 2-Acetolactate pyruvate-lyase (carboxylating), EC 2.2.1.6
   TPP + ALCTT <-> Pyruvate + 2-Hydroxyethyl-ThPP  (cytosol)
   Genes: 1590_._620_._peg_._1497

194. Biuret amidohydrolase, EC 3.5.1.84
   H2O + H+ + Biuret <-> CO2 + NH3 + Urea  (cytosol)
   Genes: 1590_._620_._peg_._1820 or 1590_._620_._peg_._3015

195. D-ribose aldose-ketose-isomerase, EC 5.3.1.20
   D-Ribose <-> D-Ribulose  (cytosol)
   Genes: 1590_._620_._peg_._1425

196. isopentadecanoyl-lipoteichoic acid synthesis (n=24), unlinked, D-alanine substituted
   24 ATP + 24 D-Alanine + Isopentadecanoyllipoteichoic acid (n=24), linked, unsubstituted -> 24 PPi + 24 AMP + 48 H+ + Isopentadecanoyllipoteichoic acid (n=24), linked, D-alanine substituted  (cytosol)
   Genes: 1590_._620_._peg_._2850

197. 14-methyl-trans-pentadec-2-enoyl-ACP:NAD+ oxidoreductase (A-specific), EC 1.3.1.0
   NADH + H+ + 14-methyl-trans-pentadec-2-enoyl-ACP -> NAD + 14-methyl-pentadecanoyl-ACP  (cytosol)
   Genes: 1590_._620_._peg_._1448

198. Undecaprenyl-diphospho-N-acetylmuramoyl-(N-acetylglucosamine)-, EC 6.3.1.2
   ATP + NH3 + Undecaprenyl-diphospho-N-acetylmuramoyl-(N-acetylglucosamine)-L-alanyl-D-glutamyl-L-lysyl-D-alanyl-D-alanine -> ADP + Phosphate + H+ + Undecaprenyl-diphospho-N-acetylmuramoyl-(N-acetylglucosamine)-L-alanyl-D-glutaminyl-L-lysyl-D-alanyl-D-alanine  (cytosol)
   Genes: 1590_._620_._peg_._1922

199. 10-methyl-trans-undec-2-enoyl-ACP:NAD+ oxidoreductase (A-specific), EC 1.3.1.0
   NADH + H+ + 10-methyl-trans-undec-2-enoyl-ACP -> NAD + 10-methyl-undecanoyl-ACP  (cytosol)
   Genes: 1590_._620_._peg_._1448

200. 10-methyl-undecanoyl-ACP:malonyl-[acyl-carrier-protein] C-acyltransferase (decarboxylating), EC 2.3.1.0
   Malonyl-acyl-carrierprotein- + 10-methyl-undecanoyl-ACP -> CO2 + ACP + 12-methyl-3-oxo-tridecanoyl-ACP  (cytosol)
   Genes: (1590_._620_._peg_._1438 or 1590_._620_._peg_._2123) and 1590_._620_._peg_._1442

201. 6-methyl-trans-hept-2-enoyl-ACP:NAD+ oxidoreductase (A-specific), EC 1.3.1.0
   NADH + H+ + 6-methyl-trans-hept-2-enoyl-ACP -> NAD + 6-methyl-heptanoyl-ACP  (cytosol)
   Genes: 1590_._620_._peg_._1448

202. 6-methyl-heptanoyl-ACP:malonyl-[acyl-carrier-protein] C-acyltransferase (decarboxylating), EC 2.3.1.0
   Malonyl-acyl-carrierprotein- + 6-methyl-heptanoyl-ACP -> CO2 + ACP + 8-methyl-3-oxo-nonanoyl-ACP  (cytosol)
   Genes: (1590_._620_._peg_._1438 or 1590_._620_._peg_._2123) and 1590_._620_._peg_._1442

203. guanylate kinase (GMP:dATP)
   H+ + dATP + GMP <-> GDP + dADP  (cytosol)
   Genes: 1590_._620_._peg_._1950

204. rxn03282, EC 1.1.1.1
   NAD + 5beta-Cholestane-3alpha,7alpha,26-triol <-> NADH + H+ + 3alpha,7alpha-Dihydroxy-5beta-cholestan-26-al  (cytosol)
   Genes: 1590_._620_._peg_._123 or 1590_._620_._peg_._1433 or 1590_._620_._peg_._1870 or 1590_._620_._peg_._319 or 1590_._620_._peg_._3275

205. Isomaltose 6-alpha-D-glucanohydrolase, EC 3.2.1.10
   H2O + Brachiose -> 2 D-Glucose  (cytosol)
   Genes: 1590_._620_._peg_._703 or 1590_._620_._peg_._706 or 1590_._620_._peg_._720

206. RNA transcription
   -> RNA transcription  (cytosol)
   Genes: 1590_._620_._peg_._1508 and 1590_._620_._peg_._1509 and 1590_._620_._peg_._1540 and 1590_._620_._peg_._1968 and 1590_._620_._peg_._2582 and 1590_._620_._peg_._2583 and 1590_._620_._peg_._2827 and 1590_._620_._peg_._2881 and 1590_._620_._peg_._66

207. farnesyl-diphosphate:farnesyl-diphosphate farnesyltransferase (4,4'-diapophytoene forming), EC 2.5.1.96
   2 PPi + 2 H+ + Dehydrosqualene -> 2 Farnesyldiphosphate  (cytosol)
   Genes: 1590_._620_._peg_._2479

208. N-Methylhexanamide amidohydrolase, EC 3.5.1.39
   H2O + N-Methylhexanamide <-> Methanamine + Hexanoate  (cytosol)
   Genes: 1590_._620_._peg_._377

209. CDP-diacylglycerol synthetase (n-C12:0), EC 2.7.7.41
   CTP + 1,2-didodecanoyl-sn-glycerol 3-phosphate <-> PPi + H+ + CDP-1,2-didodecanoylglycerol  (cytosol)
   Genes: 1590_._620_._peg_._2820

210. alpha-D-Hexose 1-phosphate 1,6-phosphomutase, EC 5.4.2.2
   alpha-D-Hexose 1-phosphate <-> alpha-D-Hexose 6-phosphate  (cytosol)
   Genes: 1590_._620_._peg_._2577 or 1590_._620_._peg_._2604

211. aldehyde dehydrogenase (aminoacetaldehyde, NAD)
   H2O + NAD + Aminoacetaldehyde -> NADH + Glycine + 2 H+  (cytosol)
   Genes: 1590_._620_._peg_._2590

212. Acetyl-CoA:maltose O-acetyltransferase, EC 2.3.1.79
   Acetyl-CoA + Maltose -> CoA + Acetyl-maltose  (cytosol)
   Genes: 1590_._620_._peg_._1332

213. isotetradecanoyl-lipoteichoic acid synthesis (n=24), unlinked, D-alanine substituted
   24 ATP + 24 D-Alanine + Isotetradecanoyllipoteichoic acid (n=24), linked, unsubstituted -> 24 PPi + 24 AMP + 48 H+ + Isotetradecanoyllipoteichoic acid (n=24), linked, D-alanine substituted  (cytosol)
   Genes: 1590_._620_._peg_._2850

214. aminopeptidase, EC 3.4.13.18
   H2O + Ala-Leu -> L-Alanine + L-Leucine  (cytosol)
   Genes: 1590_._620_._peg_._653 or 1590_._620_._peg_._1934

215. Secondary_alcohol:NAD+ oxidoreductase, EC 1.1.1.1
   NAD + Secondary alcohol <-> NADH + H+ + Ketone  (cytosol)
   Genes: 1590_._620_._peg_._123 or 1590_._620_._peg_._1433 or 1590_._620_._peg_._1870 or 1590_._620_._peg_._319 or 1590_._620_._peg_._3275

216. myristoyl-lipoteichoic acid synthesis (n=24), linked, glucose substituted, EC 2.4.1.52
   24 UDP-glucose + Myristoyllipoteichoic acid (n=24), linked, unsubstituted <-> 24 UDP + Myristoyllipoteichoic acid (n=24), linked, glucose substituted  (cytosol)
   Genes: 1590_._620_._peg_._2052 or 1590_._620_._peg_._2053 or 1590_._620_._peg_._2054 or 1590_._620_._peg_._3146

217. Protein biosynthesis
   -> Protein biosynthesis  (cytosol)
   Genes: (1590_._620_._peg_._1202 or 1590_._620_._peg_._388) and (1590_._620_._peg_._1503 or 1590_._620_._peg_._960) and (1590_._620_._peg_._1911 or 1590_._620_._peg_._2100) and (1590_._620_._peg_._2264 or 1590_._620_._peg_._426) and 1590_._620_._peg_._1000 and 1590_._620_._peg_._1005 and 1590_._620_._peg_._1118 and 1590_._620_._peg_._1176 and 1590_._620_._peg_._1177 and 1590_._620_._peg_._1225 and 1590_._620_._peg_._1375 and 1590_._620_._peg_._1383 and 1590_._620_._peg_._1511 and 1590_._620_._peg_._1512 and 1590_._620_._peg_._1515 and 1590_._620_._peg_._1516 and 1590_._620_._peg_._1517 and 1590_._620_._peg_._1518 and 1590_._620_._peg_._1519 and 1590_._620_._peg_._1520 and 1590_._620_._peg_._1521 and 1590_._620_._peg_._1522 and 1590_._620_._peg_._1523 and 1590_._620_._peg_._1524 and 1590_._620_._peg_._1525 and 1590_._620_._peg_._1526 and 1590_._620_._peg_._1527 and 1590_._620_._peg_._1528 and 1590_._620_._peg_._1529 and 1590_._620_._peg_._1530 and 1590_._620_._peg_._1531 and 1590_._620_._peg_._1532 and 1590_._620_._peg_._1533 and 1590_._620_._peg_._1534 and 1590_._620_._peg_._1538 and 1590_._620_._peg_._1539 and 1590_._620_._peg_._1541 and 1590_._620_._peg_._1931 and 1590_._620_._peg_._1933 and 1590_._620_._peg_._1954 and 1590_._620_._peg_._1962 and 1590_._620_._peg_._1973 and 1590_._620_._peg_._1977 and 1590_._620_._peg_._2048 and 1590_._620_._peg_._2094 and 1590_._620_._peg_._2095 and 1590_._620_._peg_._2105 and 1590_._620_._peg_._2106 and 1590_._620_._peg_._2298 and 1590_._620_._peg_._2299 and 1590_._620_._peg_._2301 and 1590_._620_._peg_._2388 and 1590_._620_._peg_._269 and 1590_._620_._peg_._2693 and 1590_._620_._peg_._2694 and 1590_._620_._peg_._270 and 1590_._620_._peg_._271 and 1590_._620_._peg_._2748 and 1590_._620_._peg_._2749 and 1590_._620_._peg_._2815 and 1590_._620_._peg_._2863 and 1590_._620_._peg_._2864 and 1590_._620_._peg_._2871 and 1590_._620_._peg_._2878 and 1590_._620_._peg_._2879 and 1590_._620_._peg_._370 and 1590_._620_._peg_._73 and 1590_._620_._peg_._75 and 1590_._620_._peg_._77 and 1590_._620_._peg_._913 and 1590_._620_._peg_._932 and 1590_._620_._peg_._968

218. CDP-diacylglycerol synthetase (n-C16:1), EC 2.7.7.41
   CTP + 1,2-dihexadec-9-enoyl-sn-glycerol 3-phosphate <-> PPi + H+ + CDP-1,2-dihexadec-9-enoylglycerol  (cytosol)
   Genes: 1590_._620_._peg_._2820

219. anteisopentadecanoyl-phosphatidate cytidylyltransferase, EC 2.7.7.41
   CTP + 1,2-dianteisopentadecanoyl-sn-glycerol 3-phosphate <-> PPi + H+ + CDP-1,2-dianteisopentadecanoylglycerol  (cytosol)
   Genes: 1590_._620_._peg_._2820

220. palmitoyl-lipoteichoic acid synthesis (n=24), unlinked, D-alanine substituted
   24 ATP + 24 D-Alanine + Palmitoyllipoteichoic acid (n=24), linked, unsubstituted -> 24 PPi + 24 AMP + 48 H+ + Palmitoyllipoteichoic acid (n=24), linked, D-alanine substituted  (cytosol)
   Genes: 1590_._620_._peg_._2850

221. isohexadecanoyl-lipoteichoic acid synthesis (n=24), unlinked, D-alanine substituted
   24 ATP + 24 D-Alanine + Isohexadecanoyllipoteichoic acid (n=24), linked, unsubstituted -> 24 PPi + 24 AMP + 48 H+ + Isohexadecanoyllipoteichoic acid (n=24), linked, D-alanine substituted  (cytosol)
   Genes: 1590_._620_._peg_._2850

222. Maltodextrin glucosidase (dextrin)
   5 H2O + Dextrin -> 6 D-Glucose  (cytosol)
   Genes: 1590_._620_._peg_._703 or 1590_._620_._peg_._706 or 1590_._620_._peg_._720

223. anteisopentadecanoyl-lipoteichoic acid synthesis (n=24), linked, glucose substituted, EC 2.4.1.52
   24 UDP-glucose + Anteisopentadecanoyllipoteichoic acid (n=24), linked, unsubstituted <-> 24 UDP + Anteisopentadecanoyllipoteichoic acid (n=24), linked, glucose substituted  (cytosol)
   Genes: 1590_._620_._peg_._2052 or 1590_._620_._peg_._2053 or 1590_._620_._peg_._2054 or 1590_._620_._peg_._3146

224. UDPglucosamine 4-epimerase, EC 5.1.3.16
   UDP-glucosamine <-> UDP-galactosamine  (cytosol)
   Genes: 1590_._620_._peg_._2072 or 1590_._620_._peg_._2768 or 1590_._620_._peg_._836

225. Arbutin 6-phosphate glucohydrolase, EC 3.2.1.86
   H2O + Arbutin-6P <-> D-glucose-6-phosphate + Quinol  (cytosol)
   Genes: 1590_._620_._peg_._1559 or 1590_._620_._peg_._196 or 1590_._620_._peg_._197 or 1590_._620_._peg_._2377 or 1590_._620_._peg_._3206 or 1590_._620_._peg_._794 or 1590_._620_._peg_._795 or 1590_._620_._peg_._807 or 1590_._620_._peg_._919

226. trehalose 6-phosphate:phosphate b-D-glucosyltransferase, EC 2.4.1.216
   Phosphate + Trehalose 6-phosphate <-> D-glucose-6-phosphate + beta-D-Glucose 1-phosphate  (cytosol)
   Genes: 1590_._620_._peg_._2578

227. 6-phospho-beta-glucosidase
   H2O + Salicin-6P -> D-glucose-6-phosphate + Saligenin  (cytosol)
   Genes: 1590_._620_._peg_._1559 or 1590_._620_._peg_._196 or 1590_._620_._peg_._197 or 1590_._620_._peg_._2377 or 1590_._620_._peg_._3206 or 1590_._620_._peg_._794 or 1590_._620_._peg_._795 or 1590_._620_._peg_._807 or 1590_._620_._peg_._919

228. citrate oxaloacetate-lyase (forming acetate from the pro-S carboxymethyl group of citrate), EC 4.1.3.6
   Citrate <-> Acetate + Oxaloacetate  (cytosol)
   Genes: 1590_._620_._peg_._2720 or 1590_._620_._peg_._2721 or 1590_._620_._peg_._2719

229. ATP:erythritol 4-phosphotransferase, EC 2.7.1.27
   ATP + Phycite <-> ADP + D-Erythritol 4-phosphate  (cytosol)
   Genes: 1590_._620_._peg_._533 or 1590_._620_._peg_._869

230. 3-Oxooctodecanoyl-ACP:malonyl-[acyl-carrier-protein] C-acyltransferase (decarboxylating), EC 2.3.1.0
   hexadecanoyl-acp + Malonyl-acyl-carrierprotein- -> CO2 + ACP + 3-Oxooctodecanoyl-ACP  (cytosol)
   Genes: (1590_._620_._peg_._1438 or 1590_._620_._peg_._2123) and 1590_._620_._peg_._1442

231. rxn04132
   H2O + 5-Hydroxyisourate -> CO2 + H+ + (R)-Allantoin  (cytosol)

232. L-Lactate dehydrogenase (menaquinone), EC 1.1.2.3
   L-Lactate + Menaquinone 8 -> Pyruvate + Menaquinol 8  (cytosol)
   Genes: 1590_._620_._peg_._140 or 1590_._620_._peg_._1404 or 1590_._620_._peg_._2714 or 1590_._620_._peg_._300 or 1590_._620_._peg_._993

233. anteisopentadecanoyl-lipoteichoic acid synthesis (n=24), unlinked, D-alanine substituted
   24 ATP + 24 D-Alanine + Anteisopentadecanoyllipoteichoic acid (n=24), linked, unsubstituted -> 24 PPi + 24 AMP + 47 H+ + Anteisopentadecanoyllipoteichoic acid (n=24), linked, D-alanine substituted  (cytosol)
   Genes: 1590_._620_._peg_._2850

234. Se-Adenosylselenohomocysteine hydrolase, EC 3.3.1.1
   H2O + Se-Adenosylselenohomocysteine <-> Adenosine + Selenohomocysteine  (cytosol)
   Genes: 1590_._620_._peg_._1428

235. L-Serine hydro-lyase (adding homocysteine), EC 4.2.1.22
   L-Serine + Selenohomocysteine <-> H2O + Selenocystathionine  (cytosol)
   Genes: 1590_._620_._peg_._654

236. ATP:protein-L-histidine N(pi)-phosphotransferase, EC 2.7.13.1
   ATP + Protein histidine <-> ADP + H+ + Protein N-pros-phosphohistidine  (cytosol)
   Genes: 1590_._620_._peg_._1150 or 1590_._620_._peg_._339 or 1590_._620_._peg_._687

237. isotetradecanoyl-lipoteichoic acid synthesis (n=24), linked, glucose substituted, EC 2.4.1.52
   24 UDP-glucose + Isotetradecanoyllipoteichoic acid (n=24), linked, unsubstituted <-> 24 UDP + Isotetradecanoyllipoteichoic acid (n=24), linked, glucose substituted  (cytosol)
   Genes: 1590_._620_._peg_._2052 or 1590_._620_._peg_._2053 or 1590_._620_._peg_._2054 or 1590_._620_._peg_._3146

238. CDP-diacylglycerol synthetase (n-C18:1), EC 2.7.7.41
   CTP + 1,2-dioctadec-11-enoyl-sn-glycerol 3-phosphate <-> PPi + H+ + CDP-1,2-dioctadec-11-enoylglycerol  (cytosol)
   Genes: 1590_._620_._peg_._2820

239. rxn06750, EC 2.4.99.8
   CMP-N-acetylneuraminate + GM2 <-> CMP + H+ + GD2  (cytosol)
   Genes: 1590_._620_._peg_._1941

240. CDP-diacylglycerol synthetase (n-C16:0), EC 2.7.7.41
   CTP + 1,2-dihexadecanoyl-sn-glycerol 3-phosphate <-> PPi + H+ + CDP-1,2-dihexadecanoylglycerol  (cytosol)
   Genes: 1590_._620_._peg_._2820

241. PPTT, EC 2.5.1.-, 2.5.1.33
   Isopentenyldiphosphate + pendp -> PPi + H+ + all-trans-Hexaprenyl diphosphate  (cytosol)
   Genes: (1590_._620_._peg_._1542 or 1590_._620_._peg_._258) or 1590_._620_._peg_._1543

242. trans-hexaprenyltranstransferase, EC 2.5.1.-, 2.5.1.30
   Isopentenyldiphosphate + all-trans-Hexaprenyl diphosphate -> PPi + H+ + all-trans-Heptaprenyl diphosphate  (cytosol)
   Genes: (1590_._620_._peg_._1542 or 1590_._620_._peg_._258) and 1590_._620_._peg_._1543

243. rxn12008, EC 2.5.1.-
   Isopentenyldiphosphate + all-trans-Heptaprenyl diphosphate -> PPi + H+ + Farnesylfarnesylgeraniol  (cytosol)

244. 4-methyl-trans-pent-2-enoyl-ACP:NAD+ oxidoreductase (A-specific), EC 1.3.1.0
   NADH + H+ + 4-methyl-trans-pent-2-enoyl-ACP -> NAD + 4-methyl-pentanoyl-ACP  (cytosol)
   Genes: 1590_._620_._peg_._1448

245. 4-methyl-pentanoyl-ACP:malonyl-[acyl-carrier-protein] C-acyltransferase (decarboxylating), EC 2.3.1.0
   Malonyl-acyl-carrierprotein- + 4-methyl-pentanoyl-ACP -> CO2 + ACP + 6-methyl-3-oxo-heptanoyl-ACP  (cytosol)
   Genes: (1590_._620_._peg_._1438 or 1590_._620_._peg_._2123) and 1590_._620_._peg_._1442

246. 12-methyl-trans-tridec-2-enoyl-ACP:NAD+ oxidoreductase (A-specific), EC 1.3.1.0
   NADH + H+ + 12-methyl-trans-tridec-2-enoyl-ACP -> NAD + 12-methyl-tridecanoyl-ACP  (cytosol)
   Genes: 1590_._620_._peg_._1448

247. 12-methyl-tridecanoyl-ACP:malonyl-[acyl-carrier-protein] C-acyltransferase (decarboxylating), EC 2.3.1.0
   Malonyl-acyl-carrierprotein- + 12-methyl-tridecanoyl-ACP -> CO2 + ACP + 14-methyl-3-oxo-pentadecanoyl-ACP  (cytosol)
   Genes: (1590_._620_._peg_._1438 or 1590_._620_._peg_._2123) and 1590_._620_._peg_._1442

248. [Protein]-L-serine epimerase, EC 5.1.1.16
   Protein serine <-> [Protein]-D-serine  (cytosol)
   Genes: 1590_._620_._peg_._1126

249. ADP:D-ribose-5-phosphate adenylyltransferase, EC 2.7.7.35
   ADP + ribose-5-phosphate <-> Phosphate + ADPribose  (cytosol)
   Genes: 1590_._620_._peg_._142

250. CMP-N-acetylneuraminate:alpha-N-acetylneuraminyl-2,3-beta-D-galactoside alpha-2,8-N-acetylneuraminyltransferase, EC 2.4.99.8
   CMP-N-acetylneuraminate + alpha-N-Acetylneuraminyl-2,3-beta-D-galactosyl-R <-> CMP + H+ + alpha-N-Acetylneuraminyl-2,8-alpha-N-acetylneuraminyl-2,3-beta-D- galactosyl-R  (cytosol)
   Genes: 1590_._620_._peg_._1941

251. isohexadecanoyl-lipoteichoic acid synthesis (n=24), linked, glucose substituted, EC 2.4.1.52
   24 UDP-glucose + Isohexadecanoyllipoteichoic acid (n=24), linked, unsubstituted <-> 24 UDP + Isohexadecanoyllipoteichoic acid (n=24), linked, glucose substituted  (cytosol)
   Genes: 1590_._620_._peg_._2052 or 1590_._620_._peg_._2053 or 1590_._620_._peg_._2054 or 1590_._620_._peg_._3146

252. Lysolecithin 2,3-acylmutase, EC 5.4.1.1
   3-Lysolecithin <-> 2-Lysolecithin  (cytosol)
   Genes: 1590_._620_._peg_._1279

253. ADP:alpha-D-aldose-1-phosphate adenylyltransferase, EC 2.7.7.36
   ADP + beta-L-Aldose 1-phosphate <-> Phosphate + H+ + ADP-aldose  (cytosol)
   Genes: 1590_._620_._peg_._2397

254. isopentadecanoyl-phosphatidate cytidylyltransferase, EC 2.7.7.41
   CTP + 1,2-diisopentadecanoyl-sn-glycerol 3-phosphate <-> PPi + H+ + CDP-1,2-diisopentadecanoylglycerol  (cytosol)
   Genes: 1590_._620_._peg_._2820

255. Dihydrolipoamide:NAD+ oxidoreductase, EC 1.8.1.4
   NAD + Dihydrolipoamide <-> NADH + H+ + Lipoamide  (cytosol)
   Genes: 1590_._620_._peg_._3011

256. Glycolate oxidase
   Glycolate + Menaquinone 8 -> Glyoxalate + Menaquinol 8  (cytosol)
   Genes: 1590_._620_._peg_._625

257. 6-phospho-beta-D-glucosyl-(1->4)-D-glucose 6-phosphoglucohydrolase, EC 3.2.1.86
   H2O + cellobiose 6-phoshate -> D-Glucose + D-glucose-6-phosphate  (cytosol)
   Genes: (1590_._620_._peg_._1559 or 1590_._620_._peg_._196 or 1590_._620_._peg_._197 or 1590_._620_._peg_._2377 or 1590_._620_._peg_._3206 or 1590_._620_._peg_._794 or 1590_._620_._peg_._795 or 1590_._620_._peg_._807 or 1590_._620_._peg_._919) or (1590_._620_._peg_._1559 or 1590_._620_._peg_._196 or 1590_._620_._peg_._197 or 1590_._620_._peg_._2377 or 1590_._620_._peg_._3206 or 1590_._620_._peg_._794 or 1590_._620_._peg_._795 or 1590_._620_._peg_._807 or 1590_._620_._peg_._919)

258. 8-methyl-trans-non-2-enoyl-ACP:NAD+ oxidoreductase (A-specific), EC 1.3.1.0
   NADH + H+ + 8-methyl-trans-non-2-enoyl-ACP -> NAD + 8-methyl-nonanoyl-ACP  (cytosol)
   Genes: 1590_._620_._peg_._1448

259. 8-methyl-nonanoyl-ACP:malonyl-[acyl-carrier-protein] C-acyltransferase (decarboxylating), EC 2.3.1.0
   Malonyl-acyl-carrierprotein- + 8-methyl-nonanoyl-ACP -> CO2 + ACP + 10-methyl-3-oxo-undecanoyl-ACP  (cytosol)
   Genes: (1590_._620_._peg_._1438 or 1590_._620_._peg_._2123) and 1590_._620_._peg_._1442

260. Undecaprenyl-diphospho-N-acetylmuramoyl-(N-acetylglucosamine)-, EC 6.3.1.2
   ATP + NH3 + Undecaprenyl-diphospho-N-acetylmuramoyl--N-acetylglucosamine-L-ala-D-glu-meso-2-6-diaminopimeloyl-D-ala-D-ala -> ADP + Phosphate + H+ + Undecaprenyl-diphospho-N-acetylmuramoyl-(N-acetylglucosamine)-L-alanyl-D-glutaminyl-meso-2,6-diaminopimeloyl-D-alanyl-D-alanine  (cytosol)
   Genes: 1590_._620_._peg_._1922

261. adenylate kinase (Inorganic triphosphate)
   AMP + Triphosphate <-> ADP + PPi  (cytosol)
   Genes: 1590_._620_._peg_._1536

262. rxn04133
   H2O + 5-Hydroxyisourate -> CO2 + H+ + Allantoin  (cytosol)

263. Acetamide amidohydrolase, EC 3.5.1.4
   H2O + Acetamide -> NH3 + Acetate  (cytosol)
   Genes: 1590_._620_._peg_._912

264. hydrogen peroxide reductase (thioredoxin), EC 1.11.1.-
   H2O2 + trdrd -> 2 H2O + trdox  (cytosol)
   Genes: Thioredoxin or Thioredoxin or Thioredoxin

265. trans-Octodec-2-enoyl-ACP:NAD+ oxidoreductase (A-specific), EC 1.3.1.0
   NADH + H+ + trans-Octodec-2-enoyl-ACP -> NAD + Octodecanoyl-ACP  (cytosol)
   Genes: 1590_._620_._peg_._1448

266. CDP-diacylglycerol synthetase (n-C14:0), EC 2.7.7.41
   CTP + 1,2-ditetradecanoyl-sn-glycerol 3-phosphate <-> PPi + H+ + CDP-1,2-ditetradecanoylglycerol  (cytosol)
   Genes: 1590_._620_._peg_._2820

267. 2-dehydropantoate formaldehyde-lyase (3-methyl-2-oxobutanoate-forming), EC 2.1.2.11, 4.1.2.12
   2-Dehydropantoate <-> Formaldehyde + 3-Methyl-2-oxobutanoate  (cytosol)
   Genes: 1590_._620_._peg_._614

268. formaldehyde:NAD+ oxidoreductase (mycothiol-formylating), EC 1.2.1.-, 1.2.1.66
   NAD + Formaldehyde + Mycothiol <-> NADH + H+ + S-Formylmycothiol  (cytosol)
   Genes: 1590_._620_._peg_._1621

269. rxn11584, EC 3.1.8.1
   H2O + Aryl dialkyl phosphate <-> H+ + Phenol + Dialkyl phosphate  (cytosol)
   Genes: 1590_._620_._peg_._2070

270. Lysophospholipase L1 (2-acylglycerophosphoglycerol, n-C18:0) (periplasm), EC 3.1.1.5
   H+ + ocdca + Glycerophosphoglycerol -> H2O + 1-Acyl-sn-glycero-3-phosphoglycerol octadecanoyl  (cytosol)

271. Phospholipase A2 (phosphatidylglycerol, n-C18:0) (periplasm), EC 3.1.1.4
   H+ + ocdca + 1-Acyl-sn-glycero-3-phosphoglycerol octadecanoyl -> H2O + Phosphatidylglycerol dioctadecanoyl  (cytosol)

272. stearoyl-cardiolipin synthase
   2 Phosphatidylglycerol dioctadecanoyl -> Glycerol + Stearoylcardiolipin (B. subtilis)  (cytosol)

273. TECA4S
   H2O + 30 UDP-glucose + 30 UDP-N-acetyl-D-galactosamine -> 30 UDP + 30 H+ + 30 UMP + tcam  (cytosol)

274. Lysophospholipase L2 (2-acylglycerophosphoethanolamine, n-C18:0), EC 3.1.1.5
   H+ + Glycerophosphoethanolamine + ocdca -> H2O + 2-Acyl-sn-glycero-3-phosphoethanolamine (n-C18:0)  (cytosol)

275. Phospholipase A1 (phosphatidylethanolamine, n-C18:0) (periplasm), EC 3.1.1.32
   H+ + ocdca + 2-Acyl-sn-glycero-3-phosphoethanolamine (n-C18:0) -> H2O + phosphatidylethanolamine dioctadecanoyl  (cytosol)

276. 2-octaprenyl-6-methoxyphenol hydroxylase
   O2 + 2-Octaprenyl-6-methoxyphenol -> H2O + 2-Octaprenyl-6-methoxy-1,4-benzoquinone  (cytosol)

277. 2-octaprenylphenol hydroxylase
   O2 + 2 2-Octaprenylphenol -> 2 2-Octaprenyl-6-hydroxyphenol  (cytosol)

278. Adenosine 3',5'-bisphosphate 3'-phosphohydrolase, EC 3.1.3.7
   H2O + Adenosine 3-5-bisphosphate -> Phosphate + AMP  (cytosol)

279. CDP-glycerol:poly(glycerophosphate) glycerophosphotransferase, EC 2.7.8.12
   45 CDPglycerol + N-Acetyl-beta-D-mannosaminyl-1,4-N-acetyl-D- glucosaminyldiphosphoundecaprenol -> 45 CMP + 45 H+ + Prenol-45n teichoic acid  (cytosol)

280. Poly(glycerol-phosphate) alpha-glucosyltransferase, EC 2.4.1.52
   45 UDP-glucose + Prenol-45n teichoic acid <-> 45 UDP + Prenol-45n teichoic acid-glucose substituted  (cytosol)
   Genes: 1590_._620_._peg_._2052 or 1590_._620_._peg_._2053 or 1590_._620_._peg_._2054 or 1590_._620_._peg_._3146

281. D-alanine-poly(phosphoribitol) ligase, EC 6.1.1.13
   45 ATP + 45 D-Alanine + Prenol-45n teichoic acid -> 45 PPi + 45 AMP + 90 H+ + Prenol-45n teichoic acid-alanine substituted  (cytosol)
   Genes: 1590_._620_._peg_._2847 and 1590_._620_._peg_._2848 and 1590_._620_._peg_._2850

282. Methyltransferase, EC 2.1.1.-
   S-Adenosyl-L-methionine + Tetrahydropteroyltri-L-glutamate -> S-Adenosyl-homocysteine + H+ + 5-Methyltetrahydropteroyltri-L-glutamate  (cytosol)
   Genes: 1590_._620_._peg_._2400 or 1590_._620_._peg_._2981

283. S-Adenosyl-L-methionine:unsaturated-phospholipid methyltransferase (methenylating), EC 2.1.1.16
   S-Adenosyl-L-methionine + Phospholipid olefinic fatty acid <-> S-Adenosyl-homocysteine + H+ + Phospholipid methylene fatty acid  (cytosol)
   Genes: 1590_._620_._peg_._1090

284. S-adenosylmethione:2-demthylmenaquinone methyltransferase (menaquinone 7)
   S-Adenosyl-homocysteine + H+ + Menaquinone 7 -> S-Adenosyl-L-methionine + 2dmmq7  (cytosol)

285. 1,4-dihydroxy-2-naphthoate octaprenyltransferase
   NADH + CO2 + PPi + H+ + 2dmmq7 -> NAD + 1-4-Dihydroxy-2-naphthoate + all-trans-Heptaprenyl diphosphate  (cytosol)

286. ADP:alpha-D-aldose-1-phosphate adenylyltransferase, EC 2.7.7.36
   ADP + Glucose-1-phosphate <-> Phosphate + ADPglucose  (cytosol)
   Genes: 1590_._620_._peg_._2397

287. glycogen synthase (ADPGlc), EC 2.4.1.21
   ADPglucose + glycogen(n-1) <-> ADP + Glycogen  (cytosol)
   Genes: 1590_._620_._peg_._2572

288. 1,4-alpha-glucan-branching enzyme
   Phosphate + Glycogen <-> Glucose-1-phosphate + glycogen(n-1)  (cytosol)
   Genes: 1590_._620_._peg_._2573

289. biotin-carboxyl-carrier-protein:carbon-dioxide ligase (ADP-forming), EC 6.3.4.14
   ATP + H2CO3 + Holo-[carboxylase] <-> ADP + Phosphate + H+ + Carboxybiotin-carboxyl-carrier protein  (cytosol)
   Genes: (1590_._620_._peg_._1445 or 1590_._620_._peg_._2121) and (1590_._620_._peg_._311 or 1590_._620_._peg_._516)

290. Acetyl-CoA:carbon-dioxide ligase (ADP-forming), EC 6.4.1.2
   Acetyl-CoA + Carboxybiotin-carboxyl-carrier protein -> Malonyl-CoA + Holo-[carboxylase]  (cytosol)
   Genes: (1590_._620_._peg_._1446 or 1590_._620_._peg_._2120) and (1590_._620_._peg_._1447 or 1590_._620_._peg_._2119)